target_model_Cluster06_t1pks (kaist-sbml/gem): Purine and Pyrimidine Biosynthesis
Organism: an organism or community that the file does not name
21 reactions and 24 genes.

1. adenylosuccinate synthase (ADSS), EC 6.3.4.4
   L-Aspartate + GTP + IMP => 2 H+ + N6-(1,2-Dicarboxyethyl)-AMP + GDP + Phosphate  (cytoplasm)
   Genes: SAP1_RS23575

2. adenylsuccinate lyase (ADSL1r), EC 4.3.2.2
   N6-(1,2-Dicarboxyethyl)-AMP <=> AMP + Fumarate  (cytoplasm)
   Genes: SAP1_RS36450

3. adenylosuccinate lyase (ADSL2r), EC 4.3.2.2
   (S)-2-[5-Amino-1-(5-phospho-D-ribosyl)imidazole-4-carboxamido]succinate <=> 5-Amino-1-(5-Phospho-D-ribosyl)imidazole-4-carboxamide + Fumarate  (cytoplasm)
   Genes: SAP1_RS36450

4. phosphoribosylaminoimidazolecarboxamide formyltransferase (AICART), EC 2.1.2.3
   5-Amino-1-(5-Phospho-D-ribosyl)imidazole-4-carboxamide + 10-Formyltetrahydrofolate <=> 5-Formamido-1-(5-phospho-D-ribosyl)imidazole-4-carboxamide + 5,6,7,8-Tetrahydrofolate  (cytoplasm)
   Genes: SAP1_RS17875

5. IMP cyclohydrolase (IMPC), EC 2.1.2.3, 3.5.4.10
   H2O + IMP <=> 5-Formamido-1-(5-phospho-D-ribosyl)imidazole-4-carboxamide  (cytoplasm)
   Genes: SAP1_RS17875

6. phosphoribosylglycinamide formyltransferase (GARFT), EC 2.1.2.2
   10-Formyltetrahydrofolate + N1-(5-Phospho-D-ribosyl)glycinamide <=> N2-Formyl-N1-(5-phospho-D-ribosyl)glycinamide + H+ + 5,6,7,8-Tetrahydrofolate  (cytoplasm)
   Genes: SAP1_RS17880

7. phosphoribosylformylglycinamidine synthase (PRFGS), EC 6.3.5.3
   H2O + N2-Formyl-N1-(5-phospho-D-ribosyl)glycinamide + L-Glutamine + ATP => L-Glutamate + 2-(Formamido)-N1-(5-phospho-D-ribosyl)acetamidine + Phosphate + H+ + ADP  (cytoplasm)
   Genes: SAP1_RS21460 and SAP1_RS21455 and SAP1_RS21450

8. phosphoribosylaminoimidazole synthase (PRAIS), EC 6.3.3.1
   2-(Formamido)-N1-(5-phospho-D-ribosyl)acetamidine + ATP => 5-amino-1-(5-phospho-D-ribosyl)imidazole + ADP + 2 H+ + Phosphate  (cytoplasm)
   Genes: SAP1_RS21430

9. phosphoribosylaminoimidazole carboxylase (AIRCr), EC 4.1.1.21
   5-amino-1-(5-phospho-D-ribosyl)imidazole + CO2 <=> 5-amino-1-(5-phospho-D-ribosyl)imidazole-4-carboxylate + H+  (cytoplasm)
   Genes: SAP1_RS25975 and SAP1_RS25970

10. phosphoribosylaminoimidazolesuccinocarboxamide synthase (PRASCSi), EC 6.3.2.6
   5-amino-1-(5-phospho-D-ribosyl)imidazole-4-carboxylate + L-Aspartate + ATP => (S)-2-[5-Amino-1-(5-phospho-D-ribosyl)imidazole-4-carboxamido]succinate + Phosphate + H+ + ADP  (cytoplasm)
   Genes: SAP1_RS21505

11. aspartate carbamoyltransferase (ASPCT), EC 2.1.3.2
   L-Aspartate + Carbamoyl phosphate => H+ + Phosphate + N-Carbamoyl-L-aspartate  (cytoplasm)
   Genes: SAP1_RS35370

12. dihydroorotase (DHORTS), EC 3.5.2.3
   H2O + (S)-Dihydroorotate <=> N-Carbamoyl-L-aspartate + H+  (cytoplasm)
   Genes: SAP1_RS10545 or SAP1_RS35375

13. CTP synthase (NH3) (CTPS1), EC 6.3.4.2
   Ammonium + UTP + ATP => CTP + Phosphate + 2 H+ + ADP  (cytoplasm)
   Genes: SAP1_RS33530

14. CTP synthase (glutamine) (CTPS2), EC 6.3.4.2
   H2O + L-Glutamine + UTP + ATP => L-Glutamate + CTP + ADP + 2 H+ + Phosphate  (cytoplasm)
   Genes: SAP1_RS33530

15. dihydroorotic acid (menaquinone-9) (DHORD5)
   (S)-Dihydroorotate + Menaquinone 9 => Orotate + Menaquinol 9  (cytoplasm)
   Genes: SAP1_RS35395

16. orotate phosphoribosyltransferase (ORPT), EC 2.4.2.10
   Orotidine 5'-phosphate + Diphosphate <=> Orotate + 5-Phospho-alpha-D-ribose 1-diphosphate  (cytoplasm)
   Genes: SAP1_RS23440

17. glutamine phosphoribosyldiphosphate amidotransferase (GLUPRT), EC 2.4.2.14
   H2O + L-Glutamine + 5-Phospho-alpha-D-ribose 1-diphosphate => L-Glutamate + 5-Phospho-beta-D-ribosylamine + Diphosphate  (cytoplasm)
   Genes: SAP1_RS21435

18. phosphoribosylglycinamide synthase (PRAGSr), EC 6.3.4.13
   5-Phospho-beta-D-ribosylamine + Glycine + ATP <=> N1-(5-Phospho-D-ribosyl)glycinamide + ADP + H+ + Phosphate  (cytoplasm)
   Genes: SAP1_RS21520

19. IMP dehydrogenase (IMPD), EC 1.1.1.205
   H2O + IMP + Nicotinamide adenine dinucleotide => Xanthosine 5'-phosphate + H+ + Nicotinamide adenine dinucleotide - reduced  (cytoplasm)
   Genes: (SAP1_RS25870 and SAP1_RS35475 and SAP1_RS25875) or SAP1_RS25870 or SAP1_RS35475

20. GMP synthase (GMPS2), EC 6.3.5.2
   H2O + Xanthosine 5'-phosphate + L-Glutamine + ATP => L-Glutamate + 2 H+ + AMP + GMP + Diphosphate  (cytoplasm)
   Genes: SAP1_RS18045

21. orotidine-5'-phosphate decarboxylase (OMPDC), EC 4.1.1.23
   H+ + Orotidine 5'-phosphate => CO2 + UMP  (cytoplasm)
   Genes: SAP1_RS35400